flavin biosynthesis I (bacteria and plants) in an organism or community that the file does not name
Subsystem of Generated from BioCyc Pathway/Genome Database (djinnome/ypes214092cyc), a genome-scale metabolic model of an organism or community that the file does not name. It holds 9 reactions and 6 genes.

- D-ribulose 5-phosphate => H+ + formate + 1-deoxy-L-glycero-tetrulose 4-phosphate in the CCO-CYTOSOL. 3,4-Dihydroxy-2-butanone 4-phosphate synthase (EC 4.1.99.12), encoded by YPO0658.
- 5-amino-6-(D-ribitylamino)uracil + 1-deoxy-L-glycero-tetrulose 4-phosphate => H+ + 6,7-dimethyl-8-(1-D-ribityl)lumazine + phosphate + 2 H2O in the CCO-CYTOSOL. 6,7-Dimethyl-8-(1-D-ribityl)lumazine:6,7-dimethyl-8-(1-D-ribityl) (EC 2.5.1.78), no gene assigned.
- H+ + 2 6,7-dimethyl-8-(1-D-ribityl)lumazine => 5-amino-6-(D-ribitylamino)uracil + riboflavin in the CCO-CYTOSOL. 6,7-Dimethyl-8-(1-D-ribityl)lumazine:6,7-dimethyl-8-(1-D-ribityl) (EC 2.5.1.9), encoded by (YPO2391) or (YPO3182).
- riboflavin + ATP => H+ + FMN + ADP in the CCO-CYTOSOL. ATP:riboflavin 5'-phosphotransferase (EC 2.7.1.26), encoded by YPO0474.
- FMN + ATP + H+ => FAD + diphosphate in the CCO-CYTOSOL. ATP:FMN adenylyltransferase (EC 2.7.7.2), encoded by YPO0474.
- 3 H2O + GTP => 2 H+ + diphosphate + 2,5-diamino-6-(5-phospho-D-ribosylamino)pyrimidin-4(3H)-one + formate in the CCO-CYTOSOL. GTP 7,8-8,9-dihydrolase (pyrophosphate-forming) (EC 3.5.4.25), encoded by YPO2222.
- H+ + H2O + 2,5-diamino-6-(5-phospho-D-ribosylamino)pyrimidin-4(3H)-one => 5-amino-6-(5-phospho-D-ribosylamino)uracil + ammonium in the CCO-CYTOSOL. 2,5-Diamino-6-hydroxy-4-(5-phosphoribosylamino)-pyrimidine (EC 3.5.4.26), encoded by YPO3183.
- 5-amino-6-(5-phospho-D-ribosylamino)uracil + NADPH + H+ => 5-amino-6-(5-phospho-D-ribitylamino)uracil + NADP+ in the CCO-CYTOSOL. 5-amino-6-(5-phosphoribitylamino)uracil:NADP+ 1'-oxidoreductase (EC 1.1.1.193), encoded by YPO3183.
- 5-amino-6-(5-phospho-D-ribitylamino)uracil + H2O => 5-amino-6-(D-ribitylamino)uracil + phosphate in the CCO-CYTOSOL. pyrimidine phosphatase, no gene assigned.

Genes: YPO0658, YPO3183, YPO2391, YPO3182, YPO0474, YPO2222